Glycine, serine and threonine metabolism in Roseburia inulinivorans DSM 16841
Subsystem of . (ModelSEED/MicrobiomeNotebooks), a genome-scale metabolic model of Roseburia inulinivorans DSM 16841. It holds 19 reactions and 19 genes.
The model file names no subsystems; reactions are grouped by the subsystem or pathway that their identifiers have in BiGG, VMH, KEGG or MetaCyc, so a group may be only a fragment of its pathway.

- ATP + L-Aspartate ⇌ ADP + 4-Phospho-L-aspartate in the cytosol. ATP:L-aspartate 4-phosphotransferase (EC 2.7.2.4), encoded by ANKNCD_00305.
- NADPH + H+ + 4-Phospho-L-aspartate → NADP + Phosphate + L-Aspartate4-semialdehyde in the cytosol. L-Aspartate-4-semialdehyde:NADP+ oxidoreductase (phosphorylating) (EC 1.2.1.11), encoded by ANKNCD_13415.
- NAD + L-Homoserine ⇌ NADH + H+ + L-Aspartate4-semialdehyde in the cytosol. L-Homoserine:NAD+ oxidoreductase (EC 1.1.1.3), encoded by ANKNCD_07185.
- NADP + L-Homoserine ⇌ NADPH + H+ + L-Aspartate4-semialdehyde in the cytosol. L-Homoserine:NADP+ oxidoreductase (EC 1.1.1.3), encoded by ANKNCD_07185.
- ATP + Glycerate → ADP + H+ + 3-Phosphoglycerate in the cytosol. ATP:(R)-glycerate 3-phosphotransferase (EC 2.7.1.31), encoded by ANKNCD_03500.
- NAD + 3-Phosphoglycerate ⇌ NADH + H+ + 3-Phosphonooxypyruvate in the cytosol. 3-Phospho-D-glycerate:NAD+ 2-oxidoreductase (EC 1.1.1.95), encoded by ANKNCD_02800 or ANKNCD_12115 or ANKNCD_12990 or ANKNCD_19150.
- 2-Oxoglutarate + phosphoserine ⇌ L-Glutamate + 3-Phosphonooxypyruvate in the cytosol. 3-Phosphoserine:2-oxoglutarate aminotransferase (EC 2.6.1.52), encoded by ANKNCD_12985.
- ATP + L-Homoserine → ADP + H+ + O-Phospho-L-homoserine in the cytosol. ATP:L-homoserine O-phosphotransferase (EC 2.7.1.39), encoded by ANKNCD_06520.
- H2O + O-Phospho-L-homoserine → Phosphate + L-Threonine in the cytosol. O-phospho-L-homoserine phosphate-lyase (adding water;L-threonine-forming) (EC 4.2.3.1, 4.2.99.2), encoded by ANKNCD_14695.
- L-Threonine → NH3 + 2-Oxobutyrate in the cytosol. L-threonine ammonia-lyase (2-oxobutanoate-forming) (EC 4.3.1.19), encoded by ANKNCD_11285.
- NAD + L-Threonine ⇌ NADH + H+ + L-2-Amino-acetoacetate in the cytosol. L-Threonine:NAD+ oxidoreductase (EC 1.1.1.103), encoded by ANKNCD_00635.
- L-Threonine ⇌ Glycine + Acetaldehyde in the cytosol. L-threonine acetaldehyde-lyase (glycine-forming) (EC 4.1.2.5), encoded by ANKNCD_15540.
- H2O + Glycine + 5-10-Methylenetetrahydrofolate ⇌ L-Serine + Tetrahydrofolate in the cytosol. 5,10-Methylenetetrahydrofolate:glycine hydroxymethyltransferase (EC 2.1.2.1), encoded by ANKNCD_18965.
- L-Serine → NH3 + Pyruvate in the cytosol. L-serine ammonia-lyase (EC 4.2.1.13, 4.3.1.17, 4.3.1.19), encoded by ANKNCD_11285 or (ANKNCD_02210 and ANKNCD_02205).
- Pyruvate + L-Serine ⇌ L-Alanine + Hydroxypyruvate in the cytosol. L-Serine:pyruvate aminotransferase (EC 2.6.1.51), encoded by ANKNCD_17435.
- L-Serine + Indoleglycerol phosphate → H2O + L-Tryptophan + Glyceraldehyde3-phosphate in the cytosol. L-serine hydro-lyase [adding 1-C-(indol-3-yl)glycerol 3-phosphate; L-tryptophan and glyceraldehyde-3-phosphate-forming] (EC 4.2.1.20), no gene assigned.
- L-Allothreonine ⇌ Glycine + Acetaldehyde in the cytosol. L-Allothreonine acetaldehyde-lyase (EC 4.1.2.48, 4.1.2.49, 4.1.2.5), encoded by ANKNCD_15540.
- H2O + phosphoserine → Phosphate + L-Serine in the cytosol. O-phospho-L-serine phosphohydrolase (EC 3.1.3.3), encoded by ANKNCD_06520.
- NAD + Choline ⇌ NADH + H+ + Betaine aldehyde in the cytosol. choline dehydrogenase (EC 1.1.1.1), encoded by ANKNCD_01965.